Acylglycerides metabolism in Homo sapiens
Subsystem of blankName (saracardoso/Metabolic_Models), a genome-scale metabolic model of Homo sapiens. It holds 21 reactions and 39 genes.

- chylomicron => chylomicron remnant + 77243 TAG-chylomicron pool in the extracellular. MAR00001 (EC 3.1.1.34, 3.1.1.23), encoded by MGLL or ABHD12 or SDC1 or HSPG2 or ABHD6 or LPL or GPIHBP1. PMID 3942763, 1279089, 5057882, 8728311, 16200213. Closed in the default model.
- H2O + TAG-chylomicron pool => 1,2-diacylglycerol-chylomicron pool + fatty acid-chylomicron pool in the extracellular. MAR00002 (EC 3.1.1.34), encoded by LPL. KEGG R02250. Closed in the default model.
- 1,2-diacylglycerol-chylomicron pool + H2O => 1-acylglycerol-chylomicron pool + fatty acid-chylomicron pool in the extracellular. MAR00003 (EC 3.1.1.3), encoded by PNPLA4 or LIPE or PNPLA3 or LIPG or AADAC or DAGLA or DAGLB or LIPC or CEL or PNLIP or PNPLA2 or LIPF or PNLIPRP1 or PNLIPRP3 or PNLIPRP2. PMID 11040182, 1379598, 11812220, 15224187. KEGG R02687. Closed in the default model.
- 1-acylglycerol-chylomicron pool + H2O => glycerol + fatty acid-chylomicron pool in the cytosol. MAR00005 (EC 3.1.1.23), encoded by MGLL or ABHD12 or ABHD6. PMID 2318975, 15272052, 8526865, 889853, 9341166. KEGG R01351. Closed in the default model.
- FAD + sn-glycerol-3-phosphate => DHAP + FADH2 in the mitochondria. MAR00449 (EC 1.1.5.3), encoded by GPD2. PMID 7821823, 8687421, 8163052. KEGG R00848; MetaNetX MNXR99875. Closed in the default model.
- 1,2-diacylglycerol-LD-PI pool + H2O => 1-acylglycerol-LD-PI pool + H+ + fatty acid pool in the cytosol. MAR00668 (EC 3.1.1.3), encoded by PNPLA4 or LIPE or PNPLA3 or LIPG or AADAC or DAGLA or DAGLB or LIPC or CEL or PNLIP or PNPLA2 or LIPF or PNLIPRP1 or PNLIPRP3 or PNLIPRP2. PMID 11812220, 15224187. KEGG R02687.
- 1-acylglycerol-LD-PI pool + H2O => glycerol + H+ + fatty acid pool in the cytosol. MAR00683 (EC 3.1.1.23), encoded by MGLL or ABHD12 or ABHD6. PMID 15272052, 8526865, 889853, 9341166. KEGG R01351. Closed in the default model.
- 1,2-diacylglycerol-LD-PC pool + H2O => 1-acylglycerol-LD-PC pool + H+ + fatty acid pool in the cytosol. MAR00669 (EC 3.1.1.3), encoded by PNPLA4 or LIPE or PNPLA3 or LIPG or AADAC or DAGLA or DAGLB or LIPC or CEL or PNLIP or PNPLA2 or LIPF or PNLIPRP1 or PNLIPRP3 or PNLIPRP2. PMID 11812220, 15224187. KEGG R02687.
- 1-acylglycerol-LD-PC pool + H2O => glycerol + H+ + fatty acid pool in the cytosol. MAR00680 (EC 3.1.1.23), encoded by MGLL or ABHD12 or ABHD6. PMID 15272052, 8526865, 889853, 9341166. KEGG R01351. Closed in the default model.
- 1,2-diacylglycerol-LD-PE pool + H2O => 1-acylglycerol-LD-PE pool + H+ + fatty acid pool in the cytosol. MAR00670 (EC 3.1.1.3), encoded by PNPLA4 or LIPE or PNPLA3 or LIPG or AADAC or DAGLA or DAGLB or LIPC or CEL or PNLIP or PNPLA2 or LIPF or PNLIPRP1 or PNLIPRP3 or PNLIPRP2. PMID 11812220, 15224187. KEGG R02687.
- 1-acylglycerol-LD-PE pool + H2O => glycerol + H+ + fatty acid pool in the cytosol. MAR00681 (EC 3.1.1.23), encoded by MGLL or ABHD12 or ABHD6. PMID 15272052, 8526865, 889853, 9341166. KEGG R01351. Closed in the default model.
- 1,2-diacylglycerol-LD-PS pool + H2O => 1-acylglycerol-LD-PS pool + H+ + fatty acid pool in the cytosol. MAR00671 (EC 3.1.1.3), encoded by PNPLA4 or LIPE or PNPLA3 or LIPG or AADAC or DAGLA or DAGLB or LIPC or CEL or PNLIP or PNPLA2 or LIPF or PNLIPRP1 or PNLIPRP3 or PNLIPRP2. PMID 11812220, 15224187. KEGG R02687.
- 1-acylglycerol-LD-PS pool + H2O => glycerol + H+ + fatty acid pool in the cytosol. MAR00682 (EC 3.1.1.23), encoded by MGLL or ABHD12 or ABHD6. PMID 15272052, 8526865, 889853, 9341166. KEGG R01351. Closed in the default model.
- 1,2-diacylglycerol-LD-SM pool + H2O => 1-acylglycerol-LD-SM pool + H+ + fatty acid pool in the cytosol. MAR00672 (EC 3.1.1.3), encoded by PNPLA4 or LIPE or PNPLA3 or LIPG or AADAC or DAGLA or DAGLB or LIPC or CEL or PNLIP or PNPLA2 or LIPF or PNLIPRP1 or PNLIPRP3 or PNLIPRP2. PMID 11812220, 15224187. KEGG R02687.
- 1-acylglycerol-LD-SM pool + H2O => glycerol + H+ + fatty acid pool in the cytosol. MAR00684 (EC 3.1.1.23), encoded by MGLL or ABHD12 or ABHD6. PMID 15272052, 8526865, 889853, 9341166. KEGG R01351. Closed in the default model.
- DHAP + acyl-CoA pool => acylglycerone-phosphate + CoA in the cytosol. MAR07588 (EC 2.3.1.42), encoded by GNPAT. KEGG R01013; MetaNetX MNXR97362.
- 1,2-diacylglycerol-LD-TAG pool + ATP => ADP + H+ + phosphatidate-LD-TAG pool in the cytosol. MAR00604 (EC 2.7.1.107), encoded by DGKG or DGKA or DGKD or DGKH or DGKB or DGKQ or DGKZ or DGKE or DGKI or DGKK. KEGG R02240. Closed in the default model.
- 1,2-diacylglycerol-LD-TAG pool + acyl-CoA pool => CoA + TAG-LD pool in the cytosol. MAR00605 (EC 2.3.1.20, 2.3.1.22), encoded by DGAT2 or MOGAT3 or MOGAT1 or MOGAT2 or DGAT1. PMID 9789033. KEGG R02251. Closed in the default model.
- H2O + TAG-LD pool => 1,2-diacylglycerol-LD-TAG pool + H+ + fatty acid pool in the cytosol. MAR00665 (EC 3.1.1.3), encoded by PNPLA4 or LIPE or PNPLA3 or LIPG or AADAC or DAGLA or DAGLB or LIPC or CEL or PNLIP or PNPLA2 or LIPF or PNLIPRP1 or PNLIPRP3 or PNLIPRP2. PMID 11812220, 15224187. KEGG R02250. Closed in the default model.
- 1,2-diacylglycerol-LD-TAG pool + H2O => 1-acylglycerol-LD-TG1 pool + H+ + fatty acid pool in the cytosol. MAR00667 (EC 3.1.1.3), encoded by PNPLA4 or LIPE or PNPLA3 or LIPG or AADAC or DAGLA or DAGLB or LIPC or CEL or PNLIP or PNPLA2 or LIPF or PNLIPRP1 or PNLIPRP3 or PNLIPRP2. PMID 11812220, 15224187. KEGG R02687.
- 1-acylglycerol-LD-TG1 pool + H2O => glycerol + H+ + fatty acid pool in the cytosol. MAR00679 (EC 3.1.1.23), encoded by MGLL or ABHD12 or ABHD6. PMID 15272052, 8526865, 889853, 9341166. KEGG R01351. Closed in the default model.